One subsystem of AGORA2 Staphylococcus aureus M0831, a genome-scale metabolic model of Staphylococcus aureus M0831, version 2.01: 7 reactions and 5 genes.

reaction | equation | compartment | EC | gene rule | PMID
geranylgeranyltranstransferase | 2-trans,6-trans,10-trans-geranylgeranyl diphosphate(3-) + Isopentenyl diphosphate -> all-trans-Pentaprenyl diphosphate + Diphosphate | cytosol | 2.5.1.81 | B464_RS08565 or B464_RS08575 | -
trans-pentaprenyltranstransferase | Isopentenyl diphosphate + all-trans-Pentaprenyl diphosphate -> all-trans-Hexaprenyl diphosphate + Diphosphate | cytosol | 2.5.1.90 | B464_RS08565 or B464_RS08575 | -
trans-hexaprenyltranstransferase | all-trans-Hexaprenyl diphosphate + Isopentenyl diphosphate -> all-trans-Heptaprenyl diphosphate + Diphosphate | cytosol | 2.5.1.30 | B464_RS08565 and B464_RS08575 | -
all-trans-Heptaprenyltransferase | all-trans-Heptaprenyl diphosphate + Isopentenyl diphosphate -> all-trans-Octaprenyl diphosphate + Diphosphate | cytosol | 2.5.1.90 | - | -
2-C-methyl-D-erythritol 4-phosphate cytidylyltransferase | 2-C-methyl-D-erythritol 4-phosphate + CTP + proton -> 4-(cytidine 5-diphospho)-2-C-methyl-D-erythritol + Diphosphate | cytosol | 2.7.7.60 | B464_RS17005 or B464_RS17025 | -
4-(cytidine 5-diphospho)-2-C-methyl-D-erythritol kinase | 4-(cytidine 5-diphospho)-2-C-methyl-D-erythritol + ATP -> 2-phospho-4-(cytidine 5-diphospho)-2-C-methyl-D-erythritol + ADP + proton | cytosol | 2.7.1.148 | B464_RS18460 | -
prenyl transferase | Farnesyl diphosphate + 4 Isopentenyl diphosphate -> all-trans-Heptaprenyl diphosphate + 4 Diphosphate | cytosol | 2.5.1.30 | - | -

Subsystem: Terpenoid backbone biosynthesis